A KEGG organism pathway
Organism: Pseudomonas monteilii SB3101 (Prokaryotes > Bacteria > other Gammaproteobacteria > Pseudomonas)
Projected from a reference pathway through KEGG orthologs, so not all of it need apply to this organism.

Reaction sequence 1
1) Pantothenate => D-4'-Phosphopantothenate. ATP + Pantothenate <=> ADP + D-4'-Phosphopantothenate (R03018, EC 2.7.1.33). Catalysed by type III pantothenate kinase: X970_00575.
2) D-4'-Phosphopantothenate => (R)-4'-Phosphopantothenoyl-L-cysteine. CTP + D-4'-Phosphopantothenate + L-Cysteine <=> CMP + Diphosphate + (R)-4'-Phosphopantothenoyl-L-cysteine (R04231, EC 6.3.2.5). Catalysed by phosphopantothenoylcysteine decarboxylase / phosphopantothenate---cysteine ligase: X970_25015.
3) (R)-4'-Phosphopantothenoyl-L-cysteine => Pantetheine 4'-phosphate. (R)-4'-Phosphopantothenoyl-L-cysteine <=> Pantetheine 4'-phosphate + CO2 (R03269, EC 4.1.1.36). Catalysed by phosphopantothenoylcysteine decarboxylase / phosphopantothenate---cysteine ligase: X970_25015.
4) Pantetheine 4'-phosphate <=> Dephospho-CoA. ATP + Pantetheine 4'-phosphate <=> Diphosphate + Dephospho-CoA (R03035, EC 2.7.7.3). Catalysed by pantetheine-phosphate adenylyltransferase: X970_24165.
5) Dephospho-CoA => CoA. ATP + Dephospho-CoA <=> ADP + CoA (R00130, EC 2.7.1.24). Catalysed by dephospho-CoA kinase: coaE (X970_01585).

Reaction sequence 2
1) Uracil <=> 5,6-Dihydrouracil. 5,6-Dihydrouracil + NAD+ <=> Uracil + NADH + H+ (R00977, EC 1.3.1.1). Catalysed by dihydropyrimidine dehydrogenase (NAD+) subunit PreT: X970_16050; dihydropyrimidine dehydrogenase (NAD+) subunit PreA: X970_16055.
2) 5,6-Dihydrouracil => 3-Ureidopropionate. 5,6-Dihydrouracil + H2O <=> 3-Ureidopropionate (R02269, EC 3.5.2.2). Catalysed by dihydropyrimidinase: X970_16045.
3) 3-Ureidopropionate => beta-Alanine. 3-Ureidopropionate + H2O <=> beta-Alanine + CO2 + Ammonia (R00905, EC 3.5.1.6). Catalysed by beta-ureidopropionase / N-carbamoyl-L-amino-acid hydrolase: X970_08385, X970_16035.
4) New starting compound: Thymine => (R)-5,6-Dihydrothymine. (R)-5,6-Dihydrothymine + NAD+ <=> Thymine + NADH + H+ (R11026, EC 1.3.1.1). Catalysed by dihydropyrimidine dehydrogenase (NAD+) subunit PreT: X970_16050; dihydropyrimidine dehydrogenase (NAD+) subunit PreA: X970_16055.
5) (R)-5,6-Dihydrothymine => (R)-3-Ureidoisobutyrate. (R)-5,6-Dihydrothymine + H2O <=> (R)-3-Ureidoisobutyrate (R03055, EC 3.5.2.2). Catalysed by dihydropyrimidinase: X970_16045.
6) (R)-3-Ureidoisobutyrate => (R)-3-Amino-2-methylpropanoate. (R)-3-Ureidoisobutyrate + H2O <=> (R)-3-Amino-2-methylpropanoate + CO2 + Ammonia (R04666, EC 3.5.1.6). Catalysed by beta-ureidopropionase / N-carbamoyl-L-amino-acid hydrolase: X970_08385, X970_16035.

Reaction sequence 3 (genes listed for only part of it)
1) L-Valine <=> 3-Methyl-2-oxobutanoic acid. L-Valine + 2-Oxoglutarate <=> 3-Methyl-2-oxobutanoic acid + L-Glutamate (R01214, EC 2.6.1.42). Catalysed by branched-chain amino acid aminotransferase: X970_11575.
2) 3-Methyl-2-oxobutanoic acid => 2-Dehydropantoate. 5,10-Methylenetetrahydrofolate + 3-Methyl-2-oxobutanoic acid + H2O <=> Tetrahydrofolate + 2-Dehydropantoate (R01226, EC 2.1.2.11). Catalysed by 3-methyl-2-oxobutanoate hydroxymethyltransferase: X970_22040.
3) 2-Dehydropantoate <=> (R)-Pantoate. (R)-Pantoate + NADP+ <=> 2-Dehydropantoate + NADPH + H+ (R02472, EC 1.1.1.169). Catalysed by 2-dehydropantoate 2-reductase: X970_07470, X970_09545, X970_21010.
4) New starting compound: L-Aspartate => beta-Alanine. Reaction R00489. No gene is listed for this step.
5) (R)-Pantoate + beta-Alanine => Pantothenate. ATP + (R)-Pantoate + beta-Alanine <=> AMP + Diphosphate + Pantothenate (R02473, EC 6.3.2.1). Catalysed by pantoate--beta-alanine ligase: panC (X970_22045).

Further reactions
* 3-Aminopropanal => beta-Alanine. 3-Aminopropanal + NAD+ + H2O <=> beta-Alanine + NADH + H+ (R00904, EC 1.2.1.3). Catalysed by aldehyde dehydrogenase (NAD+): X970_14975.
* Pantetheine 4'-phosphate <=> Dephospho-CoA. Dephospho-CoA + H2O <=> Pantetheine 4'-phosphate + AMP (R03036, EC 3.6.1.9). Catalysed by nucleoside triphosphate diphosphatase: X970_04390.
* Acyl-carrier protein => Pantetheine 4'-phosphate + Apo-[acyl-carrier protein]. Acyl-carrier protein + H2O <=> Pantetheine 4'-phosphate + Apo-[acyl-carrier protein] (R01623, EC 3.1.4.14). Catalysed by acyl carrier protein phosphodiesterase: X970_20840.
* Pyruvate => (S)-2-Acetolactate. (S)-2-Acetolactate + CO2 <=> 2 Pyruvate (R00226, EC 2.2.1.6). Catalysed by acetolactate synthase I/II/III large subunit: X970_12190, X970_19755, X970_20595, X970_21940; acetolactate synthase I/III small subunit: X970_21935.
* (S)-2-Acetolactate => (R)-2,3-Dihydroxy-3-methylbutanoate. (R)-2,3-Dihydroxy-3-methylbutanoate + NADP+ <=> (S)-2-Acetolactate + NADPH + H+ (R04439, EC 1.1.1.86). Catalysed by ketol-acid reductoisomerase: X970_21930.
* (R)-2,3-Dihydroxy-3-methylbutanoate => 3-Methyl-2-oxobutanoic acid. (R)-2,3-Dihydroxy-3-methylbutanoate <=> 3-Methyl-2-oxobutanoic acid + H2O (R04441, EC 4.2.1.9). Catalysed by dihydroxy-acid dehydratase: X970_24200.
* Pantetheine => Pantetheine 4'-phosphate. ATP + Pantetheine <=> ADP + Pantetheine 4'-phosphate (R02971, EC 2.7.1.33). Catalysed by type III pantothenate kinase: X970_00575.
* N-((R)-Pantothenoyl)-L-cysteine => (R)-4'-Phosphopantothenoyl-L-cysteine. ATP + N-((R)-Pantothenoyl)-L-cysteine <=> ADP + (R)-4'-Phosphopantothenoyl-L-cysteine (R04391, EC 2.7.1.33). Catalysed by type III pantothenate kinase: X970_00575.

Compounds on the reference map, across all species
CoA; Pyruvate; L-Aspartate; Adenosine 3',5'-bisphosphate; L-Cysteine; beta-Alanine; Uracil; 3-Methyl-2-oxobutanoic acid; L-Valine; Acyl-carrier protein; 5,6-Dihydrouracil; (R)-Pantoate; Spermine; Pantetheine; Pantothenate; Dephospho-CoA; 2-Dehydropantoate; (R)-4-Dehydropantoate; (R)-3,3-Dimethylmalate; Pantetheine 4'-phosphate; 3-Ureidopropionate; D-4'-Phosphopantothenate; Apo-[acyl-carrier protein]; N-((R)-Pantothenoyl)-L-cysteine; (R)-2,3-Dihydroxy-3-methylbutanoate; (R)-4'-Phosphopantothenoyl-L-cysteine; 3-Aminopropanal; Pantothenol; (S)-2-Acetolactate; (R)-4-Phosphopantoate

Name of this pathway: Pantothenate and CoA biosynthesis - Pseudomonas monteilii SB3101
KEGG pathway pmot00770
Class: Metabolism > Metabolism of cofactors and vitamins

Modules complete in this genome
* Valine/isoleucine biosynthesis, pyruvate => valine / 2-oxobutanoate => isoleucine (M00019)
* Pyrimidine degradation, uracil => beta-alanine, thymine => 3-aminoisobutanoate (M00046)
* Coenzyme A biosynthesis, pantothenate => CoA (M00120)

Related pathways
* Glycolysis / Gluconeogenesis; Pyrimidine metabolism; Alanine, aspartate and glutamate metabolism; Cysteine and methionine metabolism; Arginine and proline metabolism; beta-Alanine metabolism; Propanoate metabolism
